Shewanella_SEED_model (YongNie-PKU/GSMM-models): Lysine biosynthesis
Organism: an organism or community that the file does not name
7 reactions and 4 genes.
The model file names no subsystems; reactions are grouped by the subsystem or pathway that their identifiers have in BiGG, VMH, KEGG or MetaCyc, so a group may be only a fragment of its pathway.

reaction | equation | compartment | EC | gene rule | PMID
rxn03012_c0: rxn03012 | L-2-Amino-6-oxopimelate -> H2O + H+ + tetrahydrodipicolinate | cytosol_0 | 3.5.99.- | unknown gene | -
rxn03031_c0: Succinyl CoA 2 3 4 5 tetrahydropyridine 2 6 dicarboxylate N succinyltransferase | CoA + N-Succinyl-L-2-amino-6-oxopimelate -> H2O + Succinyl-CoA + tetrahydrodipicolinate | cytosol_0 | 2.3.1.117 | ABI39715.1 or ABI39715.1 | -
rxn01973_c0: N-Succinyl-LL-2,6-diaminoheptanedioate amidohydrolase | H2O + N-Succinyl-L-2,6-diaminopimelate <-> Succinate + LL-2,6-Diaminopimelate | cytosol_0 | 3.5.1.18 | ABI38931.1 | -
rxn01974_c0: LL-2,6-Diaminoheptanedioate 2-epimerase | LL-2,6-Diaminopimelate <-> meso-2,6-Diaminopimelate | cytosol_0 | 5.1.1.7 | ABI37472.1 | -
rxn00313_c0: meso 2 6 diaminoheptanedioate carboxy lyase L lysine forming | H+ + meso-2,6-Diaminopimelate <-> CO2 + L-Lysine | cytosol_0 | 4.1.1.20 | ABI37471.1 | -
rxn02011_c0: UDP N acetylmuramoyl L alanyl D glutamate L meso 2 6 diaminoheptanedioate gamma ligase ADP forming | meso-2,6-Diaminopimelate + ATP + UDP-N-acetylmuramoyl-L-alanyl-D-glutamate -> Phosphate + H+ + UDP-N-acetylmuramoyl-L-alanyl-D-gamma-glutamyl-meso-2-6-diaminopimelate + ADP | cytosol_0 | 6.3.2.13 | unknown gene | -
rxn03164_c0: UDP N acetylmuramoyl L alanyl D glutamyl meso 2 6 diaminoheptanedioate D alanyl D alanine ligaseADP forming | UDP-N-acetylmuramoyl-L-alanyl-D-gamma-glutamyl-meso-2-6-diaminopimelate + ATP + Ala-Ala -> ADP + H+ + UDP-N-acetylmuramoyl-L-alanyl-D-glutamyl-6-carboxy-L-lysyl-D-alanyl- D-alanine + Phosphate | cytosol_0 | 6.3.2.10, 6.3.2.15 | unknown gene | -

Genes: ABI37472.1, ABI37471.1, ABI39715.1, ABI38931.1